One subsystem of Unconfirmed_Organism:_Acetitomaculum_ruminis_DSM_5522_SEED_model (opencobra/COBRA.papers), a genome-scale metabolic model of Acetitomaculum ruminis DSM 5522: 11 reactions and 14 genes.
The model file names no subsystems; reactions are grouped by the subsystem or pathway that their identifiers have in BiGG, VMH, KEGG or MetaCyc, so a group may be only a fragment of its pathway.

1. acetyl CoA L serine O acetyltransferase, EC 2.3.1.30
   Acetyl-CoA + L-Serine -> CoA + O-Acetyl-L-serine  (cytosol_0)
   Genes: BM153_RS03485

2. O3 acetyl L serine hydrogen sulfide 2 amino 2 carboxyethyltransferase, EC 2.5.1.47, 2.5.1.65
   H2S + O-Acetyl-L-serine -> Acetate + L-Cysteine  (cytosol_0)
   Genes: BM153_RS10465

3. L Cysteine hydrogen sulfide lyase deaminating pyruvate forming, EC 4.1.99.1, 4.4.1.1, 4.4.1.28
   H2O + L-Cysteine -> NH3 + Pyruvate + H+ + H2S  (cytosol_0)
   Genes: BM153_RS02680

4. O4 succinyl L homoserine hydrogen sulfide S 3 amino 3 carboxypropyltransferase, EC 2.5.1.-, 2.5.1.48
   H2S + O-Succinyl-L-homoserine -> Succinate + Homocysteine  (cytosol_0)
   Genes: BM153_RS10460 or BM153_RS07770 or BM153_RS09480 or BM153_RS12190

5. 5-Methyltetrahydrofolate:L-homocysteine S-methyltransferase, EC 2.1.1.13
   Homocysteine + 5-Methyltetrahydrofolate <-> L-Methionine + Tetrahydrofolate  (cytosol_0)
   Genes: BM153_RS00645 or BM153_RS05740

6. ATP L methionine S adenosyltransferase, EC 2.5.1.6
   H2O + ATP + L-Methionine -> Phosphate + PPi + S-Adenosyl-L-methionine + H+  (cytosol_0)
   Genes: BM153_RS02485

7. O acetyl L homoserine hydrogen sulfide S 3 amino 3 carboxypropyltransferase, EC 2.5.1.49, 4.2.99.10
   H2S + O-Acetyl-L-homoserine -> Acetate + Homocysteine  (cytosol_0)
   Genes: BM153_RS09480 or BM153_RS07770 or BM153_RS10460 or BM153_RS12190

8. Methylthioadenosine methylthioribohydrolase, EC 3.2.2.16, 3.2.2.9
   H2O + 5-Methylthioadenosine <-> Adenine + 5-Methylthio-D-ribose  (cytosol_0)
   Genes: (BM153_RS02865 or BM153_RS05345 or BM153_RS03665) and (BM153_RS05345 or BM153_RS02865 or BM153_RS03665)

9. S-Adenosyl-L-homocysteine homocysteinylribohydrolase, EC 3.2.2.9
   H2O + S-Adenosyl-homocysteine <-> Adenine + S-Ribosylhomocysteine  (cytosol_0)
   Genes: (BM153_RS03665 or BM153_RS02865 or BM153_RS05345) and (BM153_RS05345 or BM153_RS02865 or BM153_RS03665)

10. O acetyl L homoserine acetate lyase L homocysteine forming
   H2S2O3 + O-Acetyl-L-homoserine + trdrd -> Acetate + H+ + Sulfite + Homocysteine + trdox  (cytosol_0)
   Genes: BM153_RS12190 or BM153_RS10460 or BM153_RS07770 or BM153_RS09480

11. Succinyl-CoA:L-homoserine O-succinyltransferase, EC 2.3.1.46
   Succinyl-CoA + L-Homoserine -> CoA + O-Succinyl-L-homoserine  (cytosol_0)
   Genes: BM153_RS02115

Genes: BM153_RS03485, BM153_RS02865, BM153_RS05345, BM153_RS03665, BM153_RS10465, BM153_RS10460, BM153_RS07770, BM153_RS09480, BM153_RS12190, BM153_RS02680, BM153_RS02485, BM153_RS00645, BM153_RS05740, BM153_RS02115

Subsystem: Cysteine and methionine metabolism